Gut microbiome atlas model msp_1071: Nitrotoluene degradation
Organism: [Coprobacillus] sp. CAG:826 (metagenomic species pangenome msp_1071)
3 reactions.
The model file names no subsystems; reactions are grouped by the subsystem or pathway that their identifiers have in BiGG, VMH, KEGG or MetaCyc, so a group may be only a fragment of its pathway.

- 2 NADPH + 2 H+ + Trinitrotoluene -> H2O + 2 NADP + 4-Hydroxylamino-2,6-dinitrotoluene in the cytosol. rxn07804 (EC 1.-.-.-), no gene assigned.
- 2 NADH + 2 H+ + Trinitrotoluene -> H2O + 2 NAD + 4-Hydroxylamino-2,6-dinitrotoluene in the cytosol. rxn07807 (EC 1.-.-.-), no gene assigned.
- 2 NADH + 2 H+ + Trinitrotoluene <-> H2O + 2 NAD + 2-Hydroxylamino-4,6-dinitrotoluene in the cytosol. rxn07832 (EC 1.-.-.-), no gene assigned.